Phenylalanine, tyrosine and tryptophan biosynthesis in an organism or community that the file does not name
Subsystem of SRR9206081.asm1 (Gibbons-Lab/2021_microbiome_course_data), a genome-scale metabolic model of an organism or community that the file does not name. It holds 3 reactions and 4 genes.
The model file names no subsystems; reactions are grouped by the subsystem or pathway that their identifiers have in BiGG, VMH, KEGG or MetaCyc, so a group may be only a fragment of its pathway.

- Chorismate + Ammonium -> Anthranilate + H2O + H+ + Pyruvate in the cytosol. Anthranilate synthase 2 (EC 4.1.3.27), encoded by k141_19_5 or k141_19_6 or (k141_19_5 and k141_19_6).
- L-Arogenate -> CO2 + H2O + L-Phenylalanine in the cytosol. L-Arogenate hydro-lyase (EC 4.2.1.51, 4.2.1.91), encoded by k141_44_51.
- Nicotinamide adenine dinucleotide phosphate + Quinate <-> 3-Dehydroquinate + H+ + Nicotinamide adenine dinucleotide phosphate - reduced in the cytosol. Quinate dehydrogenase  NADP, encoded by k141_20_123.